Transport, periplasmatic in an organism or community that the file does not name
Subsystem of E. coli iJR904 (bioasp/meneco-pp), a genome-scale metabolic model of an organism or community that the file does not name. It holds 4 reactions.
The model file names no subsystems; reactions are grouped by the subsystem or pathway that their identifiers have in BiGG, VMH, KEGG or MetaCyc, so a group may be only a fragment of its pathway.

reaction | equation | compartment | EC | gene rule | PMID
CYTDt2rpp | Cytidine [periplasm] + H+ [periplasm] ⇌ H+ [cytosol] + Cytidine [cytosol] | several | - | - | -
THMDt2rpp | H+ [periplasm] + Thymidine C10H14N2O5 [periplasm] ⇌ Thymidine C10H14N2O5 [cytosol] + H+ [cytosol] | several | - | - | -
URAt2rpp | H+ [periplasm] + Uracil [periplasm] ⇌ H+ [cytosol] + Uracil [cytosol] | several | - | - | -
URIt2rpp | H+ [periplasm] + Uridine [periplasm] ⇌ H+ [cytosol] + Uridine [cytosol] | several | - | - | -